One subsystem of 2702.459 (emmamglass/bacterialvaginosis_interactions), a genome-scale metabolic model of Gardnerella vaginalis: 15 reactions and 20 genes.
The model file names no subsystems; reactions are grouped by the subsystem or pathway that their identifiers have in BiGG, VMH, KEGG or MetaCyc, so a group may be only a fragment of its pathway.
The model names genes by KEGG entries, such as csy:CENSYa_1978. These are probably homologs, not this organism's own genes.

1. 2-Phospho-D-glycerate 2,3-phosphomutase, EC 5.4.2.1, 5.4.2.11, 5.4.2.12
   3-Phosphoglycerate <=> 2-Phospho-D-glycerate  (cytosol)
   Genes: csy:CENSYa_1978 or bcho:BcFMB_06125 or gvg:HMPREF0421_20538 or rce:RC1_3965

2. 14-3-2-protein, EC 4.2.1.11
   2-Phospho-D-glycerate <=> H2O + Phosphoenolpyruvate  (cytosol)
   Genes: gva:HMPREF0424_0662

3. ATP:pyruvate 2-O-phosphotransferase, EC 2.7.1.40
   ADP + Phosphoenolpyruvate + H+ <=> ATP + Pyruvate  (cytosol)
   Genes: gva:HMPREF0424_0607

4. pyruvate dehydrogenase E1 component alpha subunit, EC 1.2.4.1, 2.2.1.6, 4.1.1.1
   Pyruvate + TPP + H+ => CO2 + 2-Hydroxyethyl-ThPP  (cytosol)
   Genes: gvg:HMPREF0421_20896

5. ALCOHOL-DEHYDROG-RXN, EC 1.1.1.1, 1.1.1.71
   Ethanol + NAD <=> Acetaldehyde + NADH + H+  (cytosol)
   Genes: gvg:HMPREF0421_20841 or gvh:HMPREF9231_0240

6. Phosphoglucomutase, EC 5.4.2.2, 5.4.2.5
   Glucose-1-phosphate <=> D-glucose-6-phosphate  (cytosol)
   Genes: stur:STURON_00823 or gvg:HMPREF0421_20388

7. Glucose-6-Phosphate Isomerase, EC 5.1.3.15, 5.3.1.9
   D-glucose-6-phosphate <=> beta-D-Glucose 6-phosphate  (cytosol)
   Genes: gvh:HMPREF9231_0314

8. Glucose-6-Phosphate Isomerase, EC 5.3.1.9
   beta-D-Glucose 6-phosphate <=> D-fructose-6-phosphate  (cytosol)
   Genes: gvh:HMPREF9231_0314

9. Glucokinase, EC 2.7.1.1, 2.7.1.2
   ATP + beta-D-Glucose <=> ADP + H+ + beta-D-Glucose 6-phosphate  (cytosol)
   Genes: bpsc:BBPC_1689 or hsc:HVS_06330

10. 3-PGK, EC 2.7.2.3
   ATP + 3-Phosphoglycerate <=> ADP + 1,3-Bisphospho-D-glycerate  (cytosol)
   Genes: gvg:HMPREF0421_20767 or dsd:GD606_04755

11. 3-phosphoglyceraldehyde dehydrogenase, EC 1.2.1.12, 1.2.1.59
   NAD + Phosphate + Glyceraldehyde3-phosphate <=> 1,3-Bisphospho-D-glycerate + NADH + H+  (cytosol)
   Genes: gvg:HMPREF0421_21168

12. 1,6-Diphosphofructose aldolase, EC 4.1.2.13
   1,6-di-O-phosphonato-beta-D-fructofuranose <=> Glycerone-phosphate + Glyceraldehyde3-phosphate  (cytosol)
   Genes: gva:HMPREF0424_0114

13. Triosephosphate Isomerase, EC 5.3.1.1
   Glyceraldehyde3-phosphate <=> Glycerone-phosphate  (cytosol)
   Genes: gva:HMPREF0424_0907 or tgy:X802_05030

14. ATP:alpha-D-glucose 6-phosphotransferase, EC 2.7.1.1, 2.7.1.2
   ATP + ALPHA-D-GLUCOSE <=> ADP + H+ + 6-O-phosphonato-alpha-D-glucopyranose  (cytosol)
   Genes: bpsc:BBPC_1689 or hsc:HVS_06330

15. RXN-6182, EC 5.3.1.9
   6-O-phosphonato-alpha-D-glucopyranose <=> 6-O-phosphonato-beta-D-fructofuranose  (cytosol)
   Genes: gvh:HMPREF9231_0314

Genes: csy:CENSYa_1978, bcho:BcFMB_06125, gvg:HMPREF0421_20538, rce:RC1_3965, gva:HMPREF0424_0907, tgy:X802_05030, gvg:HMPREF0421_21168, gvg:HMPREF0421_20896, gvg:HMPREF0421_20841, gvh:HMPREF9231_0240, gva:HMPREF0424_0607, gva:HMPREF0424_0662, stur:STURON_00823, gvg:HMPREF0421_20388, gvg:HMPREF0421_20767, dsd:GD606_04755, gva:HMPREF0424_0114, gvh:HMPREF9231_0314, bpsc:BBPC_1689, hsc:HVS_06330

Subsystem: Glycolysis / Gluconeogenesis